# Valine, leucine and isoleucine biosynthesis - Listeria monocytogenes L99 (serotype 4a)
KEGG pathway lml00290
Organism: Listeria monocytogenes L99 (serotype 4a) (Prokaryotes > Bacteria > Bacilli > Listeria)
Genes are placed on KEGG's reference pathway by orthology. The organism may not use every step.
Class: Metabolism > Amino acid metabolism

[Valine/isoleucine biosynthesis, pyruvate => valine / 2-oxobutanoate => isoleucine (module M00019, complete in this genome)]
Step 1: Pyruvate => (S)-2-Acetolactate. (S)-2-Acetolactate + CO2 <=> 2 Pyruvate (R00226, EC 2.2.1.6). Catalysed by acetolactate synthase I/II/III large subunit: ilvB (lmo4a_2035), alsS (lmo4a_2057); acetolactate synthase I/III small subunit: ilvN (lmo4a_2036).
Step 2: (S)-2-Acetolactate <=> 3-Hydroxy-3-methyl-2-oxobutanoic acid (R05071, EC 1.1.1.86). Catalysed by ketol-acid reductoisomerase: ilvC (lmo4a_2037).
Step 3: 3-Hydroxy-3-methyl-2-oxobutanoic acid <=> (R)-2,3-Dihydroxy-3-methylbutanoate. (R)-2,3-Dihydroxy-3-methylbutanoate + NADP+ <=> 3-Hydroxy-3-methyl-2-oxobutanoic acid + NADPH + H+ (R04440, EC 1.1.1.86). Catalysed by ketol-acid reductoisomerase: ilvC.
Alternative to steps 2-3: (S)-2-Acetolactate => (R)-2,3-Dihydroxy-3-methylbutanoate. (R)-2,3-Dihydroxy-3-methylbutanoate + NADP+ <=> (S)-2-Acetolactate + NADPH + H+ (R04439, EC 1.1.1.86). Catalysed by ketol-acid reductoisomerase: ilvC.
Step 4: (R)-2,3-Dihydroxy-3-methylbutanoate => 3-Methyl-2-oxobutanoic acid. (R)-2,3-Dihydroxy-3-methylbutanoate <=> 3-Methyl-2-oxobutanoic acid + H2O (R04441, EC 4.2.1.9). Catalysed by dihydroxy-acid dehydratase: ilvD (lmo4a_2034).
Step 5: 3-Methyl-2-oxobutanoic acid => L-Valine. L-Valine + 2-Oxoglutarate <=> 3-Methyl-2-oxobutanoic acid + L-Glutamate (R01214, EC 2.6.1.42). Catalysed by branched-chain amino acid aminotransferase: ilvE (lmo4a_0994).
Step 6: New starting compound: 2-Oxobutanoate => (S)-2-Aceto-2-hydroxybutanoate. Pyruvate + 2-Oxobutanoate <=> (S)-2-Aceto-2-hydroxybutanoate + CO2 (R08648, EC 2.2.1.6). Catalysed by acetolactate synthase I/II/III large subunit: ilvB, alsS; acetolactate synthase I/III small subunit: ilvN.
Step 7: (S)-2-Aceto-2-hydroxybutanoate <=> (R)-3-Hydroxy-3-methyl-2-oxopentanoate (R05069, EC 1.1.1.86). Catalysed by ketol-acid reductoisomerase: ilvC.
Step 8: (R)-3-Hydroxy-3-methyl-2-oxopentanoate <=> (R)-2,3-Dihydroxy-3-methylpentanoate. (R)-2,3-Dihydroxy-3-methylpentanoate + NADP+ <=> (R)-3-Hydroxy-3-methyl-2-oxopentanoate + NADPH + H+ (R05068, EC 1.1.1.86). Catalysed by ketol-acid reductoisomerase: ilvC.
Step 9: (R)-2,3-Dihydroxy-3-methylpentanoate => (S)-3-Methyl-2-oxopentanoic acid. (R)-2,3-Dihydroxy-3-methylpentanoate <=> (S)-3-Methyl-2-oxopentanoic acid + H2O (R05070, EC 4.2.1.9). Catalysed by dihydroxy-acid dehydratase: ilvD.
Step 10: (S)-3-Methyl-2-oxopentanoic acid => L-Isoleucine. L-Isoleucine + 2-Oxoglutarate <=> (S)-3-Methyl-2-oxopentanoic acid + L-Glutamate (R02199, EC 2.6.1.42). Catalysed by branched-chain amino acid aminotransferase: ilvE.

[Leucine biosynthesis, 2-oxoisovalerate => 2-oxoisocaproate (module M00432, complete in this genome)]
Step 1: 3-Methyl-2-oxobutanoic acid + Acetyl-CoA => alpha-Isopropylmalate. alpha-Isopropylmalate + CoA <=> Acetyl-CoA + 3-Methyl-2-oxobutanoic acid + H2O (R01213, EC 2.3.3.13). Catalysed by 2-isopropylmalate synthase: leuA (lmo4a_2038).
Step 2: alpha-Isopropylmalate <=> (2R,3S)-3-Isopropylmalate. alpha-Isopropylmalate <=> 2-Isopropylmaleate + H2O (R03968, EC 4.2.1.33). Catalysed by 3-isopropylmalate/(R)-2-methylmalate dehydratase large subunit: leuC (lmo4a_2040); 3-isopropylmalate/(R)-2-methylmalate dehydratase small subunit: leuD (lmo4a_2041). Then: (2R,3S)-3-Isopropylmalate <=> 2-Isopropylmaleate + H2O (R04001, EC 4.2.1.33). Catalysed by 3-isopropylmalate/(R)-2-methylmalate dehydratase large subunit: leuC; 3-isopropylmalate/(R)-2-methylmalate dehydratase small subunit: leuD.
Step 3: (2R,3S)-3-Isopropylmalate => 4-Methyl-2-oxopentanoate. (2R,3S)-3-Isopropylmalate + NAD+ <=> (2S)-2-Isopropyl-3-oxosuccinate + NADH + H+ (R04426, EC 1.1.1.85). Catalysed by 3-isopropylmalate dehydrogenase: leuB (lmo4a_2039). Then: 4-Methyl-2-oxopentanoate + CO2 <=> (2S)-2-Isopropyl-3-oxosuccinate (R01652). Non-enzymatic.

[Isoleucine biosynthesis, pyruvate => 2-oxobutanoate (module M00535, partly present)]
Step 1: Pyruvate => (R)-2-Methylmalate. Reaction R07399. No gene is listed for this step.
Step 2: (R)-2-Methylmalate => 2-Methylmaleate. (R)-2-Methylmalate <=> 2-Methylmaleate + H2O (R03896, EC 4.2.1.35). Catalysed by 3-isopropylmalate/(R)-2-methylmalate dehydratase large subunit: leuC; 3-isopropylmalate/(R)-2-methylmalate dehydratase small subunit: leuD.
Step 3: 2-Methylmaleate => D-erythro-3-Methylmalate. 2-Methylmaleate + H2O <=> D-erythro-3-Methylmalate (R03898, EC 4.2.1.35). Catalysed by 3-isopropylmalate/(R)-2-methylmalate dehydratase large subunit: leuC; 3-isopropylmalate/(R)-2-methylmalate dehydratase small subunit: leuD.
Step 4: D-erythro-3-Methylmalate => 2-Oxobutanoate. 2-Oxobutanoate + CO2 + NADH + H+ <=> D-erythro-3-Methylmalate + NAD+ (R00994, EC 1.1.1.85). Catalysed by 3-isopropylmalate dehydrogenase: leuB.

[Further reactions]
L-Threonine => 2-Oxobutanoate. L-Threonine <=> 2-Oxobutanoate + Ammonia (R00996, EC 4.3.1.19). Catalysed by threonine dehydratase: ilvA (lmo4a_2042).
L-Leucine <=> 4-Methyl-2-oxopentanoate. L-Leucine + 2-Oxoglutarate <=> 4-Methyl-2-oxopentanoate + L-Glutamate (R01090, EC 2.6.1.42). Catalysed by branched-chain amino acid aminotransferase: ilvE.

[Modules complete in this genome]
Valine/isoleucine biosynthesis, pyruvate => valine / 2-oxobutanoate => isoleucine (M00019)
Isoleucine biosynthesis, threonine => 2-oxobutanoate => isoleucine (M00570)
Leucine biosynthesis, 2-oxoisovalerate => 2-oxoisocaproate (M00432)
